Terpenoid backbone biosynthesis in Escherichia coli P0299438 6
Subsystem of AGORA2 Escherichia coli P0299438 6, a genome-scale metabolic model of Escherichia coli P0299438 6, version 2.01. It holds 16 reactions and 9 genes.

- Glyceraldehyde 3-phosphate + H+ + Pyruvate => CO2 + 1-deoxy-D-xylulose 5-phosphate in the cytosol. 1-deoxy-D-xylulose 5-phosphate synthase (EC 4.1.3.37), encoded by 1116041.3.435.peg. MetaNetX MNXR55306.
- 1-deoxy-D-xylulose 5-phosphate + H+ + NADPH <=> 2-C-methyl-D-erythritol 4-phosphate + NADP+ in the cytosol. 1-deoxy-D-xylulose reductoisomerase, reversible (EC 1.1.1.267), encoded by ECP02994386_RS00870. MetaNetX MNXR1818.
- 2-C-methyl-D-erythritol 4-phosphate + CTP + H+ => 4-(cytidine 5-diphospho)-2-C-methyl-D-erythritol + Diphosphate in the cytosol. 2-C-methyl-D-erythritol 4-phosphate cytidylyltransferase (EC 2.7.7.60), encoded by ECP02994386_RS15075. MetaNetX MNXR69431.
- 4-(cytidine 5-diphospho)-2-C-methyl-D-erythritol + ATP => 2-phospho-4-(cytidine 5-diphospho)-2-C-methyl-D-erythritol + ADP + H+ in the cytosol. 4-(cytidine 5-diphospho)-2-C-methyl-D-erythritol kinase (EC 2.7.1.148), encoded by ECP02994386_RS06945. MetaNetX MNXR1102.
- 2-phospho-4-(cytidine 5-diphospho)-2-C-methyl-D-erythritol => 2-C-methyl-D-erythritol 2,4-cyclodiphosphate + CMP in the cytosol. 2-C-methyl-D-erythritol 2,4-cyclodiphosphate synthase (EC 4.6.1.12), encoded by ECP02994386_RS15070. MetaNetX MNXR3474.
- 2-C-methyl-D-erythritol 2,4-cyclodiphosphate + NADH => 1-hydroxy-2-methyl-2-(E)-butenyl 4-diphosphate + H2O + NAD+ in the cytosol. 2C-methyl-D-erythritol 2,4 cyclodiphosphate dehydratase (EC 1.17.7.1), encoded by ECP02994386_RS13990. MetaNetX MNXR55700.
- 1-hydroxy-2-methyl-2-(E)-butenyl 4-diphosphate + H+ + NADH => Dimethylallyl diphosphate + H2O + NAD+ in the cytosol. 1-hydroxy-2-methyl-2-(E)-butenyl 4-diphosphate reductase (dmpp) (EC 1.17.1.2), encoded by ECP02994386_RS00115. MetaNetX MNXR68731.
- 1-hydroxy-2-methyl-2-(E)-butenyl 4-diphosphate + H+ + NADPH <=> Dimethylallyl diphosphate + H2O + NADP+ in the cytosol. 4-hydroxy-3-methylbut-2-enyl diphosphate reductase (NADP), reversible (EC 1.17.1.2), encoded by ECP02994386_RS00115. MetaNetX MNXR71767.
- 1-hydroxy-2-methyl-2-(E)-butenyl 4-diphosphate + H+ + NADH => H2O + Isopentenyl diphosphate + NAD+ in the cytosol. 1-hydroxy-2-methyl-2-(E)-butenyl 4-diphosphate reductase (ipdp) (EC 1.17.1.2), encoded by ECP02994386_RS00115. MetaNetX MNXR55660.
- 2-trans,6-trans,10-trans-geranylgeranyl diphosphate(3-) + Isopentenyl diphosphate => all-trans-Pentaprenyl diphosphate + Diphosphate in the cytosol. geranylgeranyltranstransferase (EC 2.5.1.81), encoded by ECP02994386_RS18050. MetaNetX MNXR71442.
- Isopentenyl diphosphate + all-trans-Pentaprenyl diphosphate => all-trans-Hexaprenyl diphosphate + Diphosphate in the cytosol. trans-pentaprenyltranstransferase (EC 2.5.1.90), encoded by ECP02994386_RS18050. MetaNetX MNXR74519.
- all-trans-Hexaprenyl diphosphate + Isopentenyl diphosphate => all-trans-Heptaprenyl diphosphate + Diphosphate in the cytosol. trans-hexaprenyltranstransferase (EC 2.5.1.30), encoded by ECP02994386_RS18050. MetaNetX MNXR69238.
- all-trans-Heptaprenyl diphosphate + Isopentenyl diphosphate => all-trans-Octaprenyl diphosphate + Diphosphate in the cytosol. all-trans-Heptaprenyltransferase (EC 2.5.1.90), encoded by ECP02994386_RS18050. MetaNetX MNXR74518.
- Farnesyl diphosphate + 4 Isopentenyl diphosphate => all-trans-Heptaprenyl diphosphate + 4 Diphosphate in the cytosol. prenyl transferase (EC 2.5.1.30), no gene assigned.
- 1-hydroxy-2-methyl-2-(E)-butenyl 4-diphosphate + H+ + NADPH => H2O + Isopentenyl diphosphate + NADP+ in the cytosol. isopentenyl-diphosphateNAD(P)+ oxidoreductase (EC 1.17.1.2), encoded by ECP02994386_RS00115. MetaNetX MNXR57060.
- 4-hydroxybenzoate + all-trans-Nonaprenyl diphosphate; solanesyl diphosphate <=> Nonaprenyl-4-hydroxybenzoate + Diphosphate in the cytosol. solanesyl-diphosphate:4-hydroxybenzoate nonaprenyltransferase, encoded by ECP02994386_RS22615.

Genes: ECP02994386_RS06945, ECP02994386_RS00115, ECP02994386_RS00870, 1116041.3.435.peg, ECP02994386_RS18050, ECP02994386_RS13990, ECP02994386_RS15070, ECP02994386_RS15075, ECP02994386_RS22615